One subsystem of Generated by homology with MetaCyc database (JunGeng/Microbiota-D3), a genome-scale metabolic model of Roseburia inulinivorans DSM 16841: 5 reactions and 5 genes.

1. serine hydroxymethyltransferase;5,10-methylenetetrahydrofolate:glycine hydroxymethyltransferase, EC 2.1.2.1
   L-serine + H4PteGlun <=> glycine + (-)CH2H4folate + H2O  (system)
   Genes: glyA [WP_007889124.1]

2. 5,10-methylenetetrahydrofolate reductase;methylene tetrahydrofolate reductase, EC 1.5.1.20
   (-)CH2H4folate + NADH + H+ => 5-METHYL-THF-GLU-N + NAD+  (system)
   Genes: metF [WP_007887499.1] or LK408_RS13720 [WP_007887789.1]

3. NADP-dependent methylene tetrahydrofolate dehydrogenase;NADP+-dependent methylenetetrahydrofolate dehydrogenase;NADP-dependent methylenetetrahydrofolate dehydrogenase;5,10-methylenetetrahydrofolate:NADP+ oxidoreductase, EC 1.5.1.5
   (-)CH2H4folate + NADP+ <=> 5-10-METHENYL-THF-GLU-N + NADPH  (system)
   Genes: folD [WP_009860813.1]

4. methenyl tetrahydrofolate cyclohydrolase;methenyltetrahydrofolate cyclohydrolase;5,10-methenyltetrahydrofolate 5-hydrolase (decyclizing);5,10-methenyl-tetrahydropteroyl-[gamma-Glu] 5-hydrolase (decyclizing), EC 3.5.4.9
   5-10-METHENYL-THF-GLU-N + H2O <=> FORMYL-THF-GLU-N + H+  (system)
   Genes: folD [WP_009860813.1]

5. formate--tetrahydrofolate ligase;formate:tetrahydrofolate ligase;formyltetrahydrofolate synthetase;formate:tetrahydropteroylpolyglutamate ligase;formate-tetrahydrofolate ligase, EC 6.3.4.3
   ATP + formate + H4PteGlun <=> ADP + FORMYL-THF-GLU-N + phosphate  (system)
   Genes: LK408_RS17755 [WP_009860814.1]

Subsystem: folate transformations I